PlantCoreMetabolism v1.3.0 (ljs1002/Cannell-et-al-Marchantia-carbon-conversion-efficiency): adenosine nucleotides less_thanigreater_thande novoless_than/igreater_than biosynthesis
Organism: an organism or community that the file does not name
7 reactions.

1. ADENYL-KIN-RXN:Adenylate kinase, EC 2.7.4.3
   0.65 ATP + 0.65 H+ + AMP + 0.35 aATP <-> aADP + ADP  (cytoplasm)

2. ADENYL-KIN-RXN:Adenylate kinase, EC 2.7.4.3
   0.1 aATP + AMP + 0.3 H+ + 0.9 ATP <-> 1.6 ADP + 0.4 aADP  (plastid)

3. ADPREDUCT-RXN:NIL, EC 1.17.4.1
   0.2 aADP + Reduced thioredoxin + 0.8 ADP + 0.01 H+ -> 0.79 dADP + 0.21 dADP + Oxidized thioredoxin + H2O  (plastid)

4. DADPKIN-RXN:NIL, EC 2.7.4.6
   0.79 dADP + 0.1 aATP + 0.21 dADP + 0.9 ATP + 0.1 H+ -> 0.21 dATP + 0.79 dATP + 0.2 aADP + 0.8 ADP  (plastid)

5. ADENYL-KIN-RXN:Adenylate kinase, EC 2.7.4.3
   0.3 H+ + 0.1 aATP + AMP + 0.9 ATP <-> 1.6 ADP + 0.4 aADP  (mitochondrion)

6. ADENYLOSUCCINATE-SYNTHASE-RXN:adenylosuccinate synthetase, EC 6.3.4.4
   L-ASPARTATE + 0.1 aGTP + IMP + 0.9 GTP -> 1.3 H+ + 0.2 GDP + 0.8 aGDP + Pi + Adenylosuccinate  (plastid)

7. AMPSYN-RXN:Adenylosuccinate lyase, EC 4.3.2.2
   Adenylosuccinate -> AMP + Fumarate  (plastid)